# Oleic Acid Oxidation (SMP0464122)

Organism: Prevotella nigrescens ATCC 33563
Category: Metabolite Pathway / Metabolic
Propagated by homology from SMP0002039

## Summary
The process of oleic acid B-oxidation starts with a 2-trans,5-cis-tetradecadienoyl-CoA that can be either be processed by an enoyl-CoA hydratase by interacting with a water molecules resulting in a 3-hydroxy-5-cis-tetradecenoyl-CoA, which can be oxidized in the fatty acid beta-oxidation. On the other hand 2-trans,5-cis-tetradecadienoyl-CoA can become a 3-trans,5-cis-tetradecadienoyl-CoA through a isomerase. This results interact with a water molecule through a acyl-CoA thioesterase resulting in a hydrogen ion, a coenzyme A and a 3,5-tetradecadienoate